Unassigned in Lactococcus lactis subsp cremoris SK11
Subsystem of AGORA2 Lactococcus lactis subsp cremoris SK11, a genome-scale metabolic model of Lactococcus lactis subsp cremoris SK11, version 2.01. It holds 3 reactions and 2 genes.
Reactions are grouped by the subsystem they have in other AGORA2 strains.

reaction | equation | compartment | EC | gene rule | PMID
ATP:(R)-Glycerate 3-Phosphotransferase Ec:2.7.1.31 | ATP + D-glycerate → 3-Phospho-D-glycerate + ADP + H+ | cytoplasm | 2.7.1.31 | LACR_RS04420 | -
Isocitrate:NADP+ Oxidoreductase (Decarboxylating) Ec:1.1.1.42 | Isocitrate + NADP+ ⇌ oxalatosuccinate(3-) + H+ + NADPH | cytoplasm | 1.1.1.42 | LACR_RS03360 | -
Oxalosuccinate:NADP+ Oxidoreductase (Decarboxylating) Ec:1.1.1.42 | oxalatosuccinate(3-) + H+ → 2-Oxoglutarate + CO2 | cytoplasm | 1.1.1.42 | LACR_RS03360 | -

Genes: LACR_RS03360, LACR_RS04420